One subsystem of 78346.0 (lanl/friendlyNets), a genome-scale metabolic model of Bifidobacterium ruminantium: 14 reactions and 15 genes.
The model file names no subsystems; reactions are grouped by the subsystem or pathway that their identifiers have in BiGG, VMH, KEGG or MetaCyc, so a group may be only a fragment of its pathway.

1. Nicotinamide amidohydrolase, EC 3.5.1.19, 3.5.1.4
   Nicotinamide + H2O => Niacin + NH3  (cytosol)
   Genes: MBM6746776.1

2. nicotinic acid mononucleotide pyrophosphorylase, EC 2.4.2.11, 6.3.4.21
   H2O + ATP + PRPP + Niacin => ADP + Phosphate + PPi + H+ + Nicotinate ribonucleotide  (cytosol)
   Genes: MBM6746285.1

3. Nicotinate D-ribonucleotide phosphohydrolase, EC 3.1.3.5
   Nicotinate ribonucleotide + H2O => Nicotinate D-ribonucleoside + Phosphate  (cytosol)
   Genes: MBM6745860.1 or MBM6747490.1

4. Nicotinamide-D-ribonucleotide amidohydrolase, EC 3.5.1.42
   Nicotinamide ribonucleotide + H2O <=> NH3 + Nicotinate ribonucleotide  (cytosol)
   Genes: MBM6746524.1

5. ATP:nicotinamide-nucleotide adenylyltransferase, EC 2.7.7.1, 2.7.7.18
   ATP + Nicotinate ribonucleotide <=> Deamido-NAD + PPi  (cytosol)
   Genes: MBM6746746.1

6. deamido-NAD+:ammonia ligase (AMP-forming), EC 6.3.1.5, 6.3.5.1
   ATP + NH3 + Deamido-NAD => NAD + PPi + AMP + 2 H+  (cytosol)
   Genes: MBM6746470.1

7. Nicotinate D-ribonucleotide:diphosphate phosphoribosyltransferase, EC 2.4.2.11
   PPi + Nicotinate ribonucleotide <=> PRPP + Niacin  (cytosol)
   Genes: MBM6746285.1

8. Nicotinate-nucleotide:pyrophosphate phosphoribosyltransferase (carboxylating), EC 2.4.2.19
   H+ + PRPP + Quinolinate => CO2 + PPi + Nicotinate ribonucleotide  (cytosol)
   Genes: MBM6746563.1

9. NAD+ phosphohydrolase, EC 3.6.1.22, 3.6.1.9
   H2O + NAD => AMP + 2 H+ + Nicotinamide ribonucleotide  (cytosol)
   Genes: MBM6747116.1

10. ATP:nicotinamide-nucleotide adenylyltransferase, EC 2.7.7.1, 2.7.7.18
   ATP + Nicotinamide ribonucleotide => NAD + PPi  (cytosol)
   Genes: MBM6746746.1

11. NADPH:NAD+ oxidoreductase (B-specific), EC 1.6.1.1, 1.6.1.2, 1.6.1.3
   NAD + NADPH <=> NADH + NADP  (cytosol)
   Genes: MBM6745773.1 or MBM6745774.1 or MBM6745775.1

12. ATP:NAD+ 2'-phosphotransferase, EC 2.7.1.23
   ATP + NAD => NADP + ADP + H+  (cytosol)
   Genes: MBM6746723.1

13. L-aspartate:oxygen oxidoreductase, EC 1.4.3.16
   O2 + L-Aspartate => H2O2 + H+ + Iminoaspartate  (cytosol)
   Genes: MBM6746564.1

14. glycerone phosphate:iminosuccinate alkyltransferase (cyclizing), EC 2.5.1.72
   Glycerone-phosphate + Iminoaspartate => Quinolinate + 2 H2O + Phosphate  (cytosol)
   Genes: MBM6746565.1

Genes: MBM6746565.1, MBM6745860.1, MBM6747490.1, MBM6746524.1, MBM6746563.1, MBM6746776.1, MBM6746746.1, MBM6746285.1, MBM6747116.1, MBM6745773.1, MBM6745774.1, MBM6745775.1, MBM6746723.1, MBM6746564.1, MBM6746470.1

Subsystem: Nicotinate and nicotinamide metabolism